Glutathione metabolism in Simiduia agarivorans (strain DSM 21679 / JCM 13881 / BCRC 17597 / SA1)
Subsystem of Path2Models BMID000000142510, a genome-scale metabolic model of Simiduia agarivorans (strain DSM 21679 / JCM 13881 / BCRC 17597 / SA1). It holds 15 reactions and 18 genes.
The model assigns no subsystems; reactions are grouped by the KEGG pathway of their KEGG reaction, so a group may be only a fragment of its pathway. Arrows are two-way because the pipeline did not curate directions.

- H(+) + 6-O-phosphono-D-glucono-1,5-lactone + NADPH <-> NADP(+) + beta-D-glucose 6-phosphate(2-) in the intracellular. D-glucose-6-phosphate:NADP+ 1-oxidoreductase (EC 1.1.1.49), encoded by M5M_19475. KEGG R00835, R02736.
- CO(2) + D-ribulose 5-phosphate(2-) + NADPH <-> 6-phosphonatooxy-D-gluconate + NADP(+) in the intracellular. 6-phospho-D-gluconate:NADP+ 2-oxidoreductase (decarboxylating) (EC 1.1.1.-, 1.1.1.44), encoded by M5M_15980. KEGG R01528.
- CO(2) + 2-oxoglutarate + NADPH <-> NADP(+) + isocitrate(3-) in the intracellular. Isocitrate:NADP+ oxidoreductase (decarboxylating) (EC 1.1.1.42), encoded by M5M_03030 or M5M_03140. KEGG R00267.
- H(+) + L-ornithinium(1+) <-> putrescine + CO(2) in the intracellular. L-ornithine carboxy-lyase (putrescine-forming) (EC 4.1.1.17), encoded by M5M_07035. KEGG R00670.
- H2O + R-S-Glutathione <-> H(+) + R-S-Cysteinylglycine + L-glutamate in the intracellular. (5-Glutamyl)-peptide:amino-acid 5-glutamyltransferase (EC 2.3.2.2), encoded by M5M_01870. KEGG R03916.
- H2O + R-S-Cysteinylglycine <-> S-alkyl-L-cysteine + glycine in the intracellular. R04951 (EC 3.4.11.1, 3.4.11.2, 3.4.11.23, 3.4.13.-), encoded by M5M_00975 or M5M_16440 or M5M_05660 or M5M_04985. KEGG R04951.
- H(+) + glutathione + ADP + phosphate <-> glycine + ATP + L-gamma-glutamyl-L-cysteinate(1-) in the intracellular. gamma-L-glutamyl-L-cysteine:glycine ligase (ADP-forming) (EC 6.3.2.3), encoded by M5M_11265. KEGG R00497.
- H(+) + L-gamma-glutamyl-L-cysteinate(1-) + ADP + phosphate <-> ATP + L-cysteine zwitterion + L-glutamate in the intracellular. L-glutamate:L-cysteine gamma-ligase (ADP-forming) (EC 6.3.2.2), encoded by M5M_13010. KEGG R00894.
- H2O + L-cysteinylglycine <-> glycine + L-cysteine zwitterion in the intracellular. L-cysteinylglycine dipeptidase (EC 3.4.11.1, 3.4.11.2, 3.4.11.23, 3.4.13.-, 3.4.13.18, 3.4.13.3), encoded by M5M_00975 or M5M_16440 or M5M_05660 or M5M_04985. KEGG R00899.
- H2O + glutathione <-> L-cysteinylglycine + L-glutamate in the intracellular. glutathione gamma-glutamylaminopeptidase (EC 2.3.2.2, 3.4.11.4, 3.4.19.13), encoded by M5M_01870. KEGG R00494.
- H(+) + an L-amino acid + glutathione <-> 5-L-glutamyl amino acid + L-cysteinylglycine in the intracellular. glutathione:L-amino-acid 5-glutamyltransferase (EC 2.3.2.2), encoded by M5M_01870. KEGG R01262.
- hexyl group + R-S-Glutathione <-> glutathione + RX in the intracellular. RX:glutathione R-transferase (EC 2.5.1.18), encoded by M5M_13470 or M5M_17390 or M5M_18735. KEGG R03522.
- hydrogen peroxide + 2 glutathione <-> glutathione disulfide(2-) + 2 H2O in the intracellular. glutathione:hydrogen-peroxide oxidoreductase (EC 1.11.1.9), encoded by M5M_08600 or M5M_15040. KEGG R00274.
- H(+) + glutathionylspermidinium(2+) + ADP + phosphate <-> spermidine(3+) + ATP + glutathione in the intracellular. gamma-L-glutamyl-L-cysteinyl-glycine:spermidine ligase (ADP-forming) (EC 6.3.1.8, 6.3.1.9), encoded by M5M_11030. KEGG R01917.
- spermidine(3+) + glutathione <-> glutathionylspermidinium(2+) + H2O in the intracellular. gamma-L-glutamyl-L-cysteinyl-glycine:spermidine amidase (EC 3.5.1.-, 3.5.1.78), encoded by M5M_11030. KEGG R01918.